phospholipases in an organism or community that the file does not name
Subsystem of GCA_003086375-draft (mjrimon/Sulfolobus-panGEM), a genome-scale metabolic model of an organism or community that the file does not name. It holds 5 reactions and 1 gene.

1. Phosphatidylcholine cholinephosphohydrolase (rxn05964_c0), EC 3.1.4.3
   H2O + Lecithin → H+ + Phosphocholine + 1,2-Diacyl-sn-glycerol  (cytosol)
   Genes: PVU69704.1

2. Phosphatidylglycerol cholinephosphohydrolase (rxn06079_c0), EC 3.1.4.3
   H2O + Phosphatidylglycerol → H+ + 1,2-Diacyl-sn-glycerol + Glycerol-3-phosphate  (cytosol)
   Genes: PVU69704.1

3. Phosphatidylethanolamine ethanolaminephosphohydrolase (rxn06087_c0), EC 3.1.4.3
   H2O + Phosphatidylethanolamine → 1,2-Diacyl-sn-glycerol + Phosphoethanolamine  (cytosol)
   Genes: PVU69704.1

4. 1-Phosphatidyl-D-myo-inositol inositolphosphohydrolase (rxn06362_c0), EC 3.1.4.3
   H2O + 1-Phosphatidyl-myo-inositol → H+ + 1,2-Diacyl-sn-glycerol + Inositol 1-phosphate  (cytosol)
   Genes: PVU69704.1

5. Plasmenylethanolamine ethanolamine phosphohydrolase (rxn07258_c0), EC 3.1.4.3
   H2O + Plasmenylethanolamine → Phosphoethanolamine + 1-Alkenyl-2-acylglycerol  (cytosol)
   Genes: PVU69704.1